Porphyrin and chlorophyll metabolism in an organism or community that the file does not name
Subsystem of gel_reference_model (margu2/iGEL604-GEM), a genome-scale metabolic model of an organism or community that the file does not name. It holds 41 reactions and 33 genes.

- 2 5-Aminolevulinate ⇌ 2 H2O + Porphobilinogen in the system. 5-aminolevulinate hydro-lyase (adding 5-aminolevulinate and cyclizing; porphobilinogen-forming) (EC 4.2.1.24), encoded by IB49_05095. Included by getKEGGModelForOrganism (without HMMs)
- H2O + 4 Porphobilinogen ⇌ 4 Ammonia + Hydroxymethylbilane in the system. porphobilinogen:(4-[2-carboxyethyl]-3-[carboxymethyl]pyrrol-2-yl)methyltransferase (hydrolysing); (EC 2.5.1.61), encoded by IB49_05105. Included by getKEGGModelForOrganism (without HMMs)
- Hydroxymethylbilane ⇌ H2O + Uroporphyrinogen III in the system. Hydroxymethylbilane hydro-lyase(cyclizing) (EC 4.2.1.75), encoded by IB49_01175 or IB49_05100. Included by getKEGGModelForOrganism (without HMMs)
- 2 S-Adenosyl-L-methionine + Uroporphyrinogen III ⇌ 2 S-Adenosyl-L-homocysteine + Precorrin 2 in the system. S-adenosyl-L-methionine:uroporphyrin-III C-methyltransferase (EC 2.1.1.107), encoded by IB49_00975 or IB49_12590. Included by getKEGGModelForOrganism (without HMMs)
- S-Adenosyl-L-methionine + Precorrin 2 ⇌ S-Adenosyl-L-homocysteine + H+ + Precorrin 3A in the system. S-adenosyl-L-methionine:precorrin-4 C20-methyltransferase (EC 2.1.1.130), encoded by IB49_01005. Included by getKEGGModelForOrganism (without HMMs)
- 2 S-Adenosyl-L-methionine + Precorrin 6Y ⇌ CO2 + 2 S-Adenosyl-L-homocysteine + Precorrin 8X in the system. S-Adenosyl-L-methionine:1-precorrin-6Y C5,15-methyltransferase (C-12-decarboxylating) (EC 2.1.1.132), encoded by IB49_01010. Included by getKEGGModelForOrganism (without HMMs)
- S-Adenosyl-L-methionine + Cobalt-sirohydrochlorin ⇌ S-Adenosyl-L-homocysteine + Cobalt-factor III in the system. S-adenosyl-L-methionine:cobalt-factor-II C20-methyltransferase (EC 2.1.1.151), encoded by IB49_01005. Included by getKEGGModelForOrganism (without HMMs)
- S-Adenosyl-L-methionine + Cobalt-precorrin 5B ⇌ S-Adenosyl-L-homocysteine + Cobalt-precorrin 6 in the system. S-adenosyl-L-methionine:cobalt-precorrin-5B (C1)-methyltransferase (EC 2.1.1.195), encoded by IB49_01015. Included by getKEGGModelForOrganism (without HMMs)
- S-Adenosyl-L-methionine + Reduced acceptor + Cobalt-factor III ⇌ S-Adenosyl-L-homocysteine + Acceptor + Cobalt-precorrin 4 in the system. S-adenosyl-L-methionine:cobalt-factor III 17-methyltransferase (ring contracting) (EC 2.1.1.272), encoded by IB49_01035. Included by getKEGGModelForOrganism (without HMMs)
- Precorrin 8X ⇌ Hydrogenobyrinate in the system. precorrin 8X 11,12-methylmutase (EC 5.4.99.61), encoded by IB49_01020. Included by getKEGGModelForOrganism (without HMMs)
- 2 H2O + 2 ATP + 2 L-Glutamine + Hydrogenobyrinate ⇌ 2 ADP + 2 Orthophosphate + 2 L-Glutamate + Hydrogenobyrinate a,c diamide in the system. Hydrogenobyrinate  <=> Hydrogenobyrinate a,c diamide (EC 6.3.5.9), encoded by IB49_00990. Included by getKEGGModelForOrganism (without HMMs)
- ATP + L-Glutamate + tRNA(Glu) ⇌ Diphosphate + AMP + L-Glutamyl-tRNA(Glu) in the system. L-glutamate:tRNA(Glu) ligase (AMP-forming) (EC 6.1.1.17, 6.1.1.24), encoded by IB49_10700. Included by getKEGGModelForOrganism (without HMMs)
- NADPH + H+ + L-Glutamyl-tRNA(Glu) ⇌ NADP+ + tRNA(Glu) + (S)-4-Amino-5-oxopentanoate in the system. L-glutamate-semialdehyde: NADP+ oxidoreductase(L-glutamyl-tRNA(Glu)-forming) (EC 1.2.1.70), encoded by IB49_05115. Included by getKEGGModelForOrganism (without HMMs)
- 5-Aminolevulinate ⇌ (S)-4-Amino-5-oxopentanoate in the system. (S)-4-Amino-5-oxopentanoate 4,5-aminomutase (EC 5.4.3.8), encoded by IB49_05090 or IB49_12975. Included by getKEGGModelForOrganism (without HMMs)
- 2 H2O + 2 ATP + 2 L-Glutamine + Cobyrinate ⇌ 2 ADP + 2 Orthophosphate + 2 L-Glutamate + Cob(II)yrinate a,c diamide in the system. cobyrinate:L-glutamine amido-ligase (ADP-forming) (EC 6.3.5.11), encoded by IB49_00990. Included by getKEGGModelForOrganism (without HMMs)
- Uroporphyrinogen III ⇌ 4 CO2 + Coproporphyrinogen III in the system. Uroporphyrinogen-III carboxy-lyase (EC 4.1.1.37), encoded by IB49_13580. Included by getKEGGModelForOrganism (without HMMs)
- 3 Oxygen + Coproporphyrinogen III ⇌ 3 Hydrogen peroxide + Coproporphyrin III in the system. coproporphyrinogen-III:oxygen oxidoreductase (coproporphyrin-forming) (EC 1.3.3.15), encoded by IB49_13590. Included by getKEGGModelForOrganism (without HMMs)
- 2 H+ + Fe-coproporphyrin III ⇌ Coproporphyrin III + Fe2+ in the system. Fe-coproporphyrin-III ferro-lyase (coproporphyrin-III-forming) (EC 4.99.1.9), encoded by IB49_13585. Included by getKEGGModelForOrganism (without HMMs)
- Protoporphyrin + Fe2+ ⇌ Heme + 2 H+ in the system. protoheme ferro-lyase (protoporphyrin-forming) (EC 4.99.1.1), encoded by IB49_13585. Included by getKEGGModelForOrganism (without HMMs)
- H2O + Heme + trans,trans-Farnesyl diphosphate ⇌ Diphosphate + Heme O in the system. (2E,6E)-farnesyl-diphosphate:protoheme IX farnesyltranstransferase (EC 2.5.1.141), encoded by IB49_15685. Included by getKEGGModelForOrganism (without HMMs)
- Heme O ⇌ Heme A in the system. rxn05121, encoded by IB49_15680. Included by getKEGGModelForOrganism (without HMMs)
- 2 Hydrogen peroxide + Fe-coproporphyrin III ⇌ 4 H2O + 2 CO2 + Heme in the system. R11522 (EC 1.11.1.-), encoded by IB49_09650. Included by getKEGGModelForOrganism (without HMMs)
- 2 H+ + Siroheme ⇌ Sirohydrochlorin + Fe2+ in the system. S-Adenosyl-L-methionine:uroporphyrin-III C-methyltransferase (EC 4.99.1.4), encoded by IB49_12585. Included by getKEGGModelForOrganism (without HMMs)
- Cobalt ion + Sirohydrochlorin ⇌ 2 H+ + Cobalt-sirohydrochlorin in the system. sirohydrochlorin cobalt-lyase (EC 4.99.1.3), encoded by IB49_01030. Included by getKEGGModelForOrganism (without HMMs)
- Hydroxymethylbilane ⇌ H2O + Uroporphyrinogen I in the system. rxn02265, no gene assigned. Included by getKEGGModelForOrganism (without HMMs). Spontaneous reaction
- Uroporphyrinogen I ⇌ 4 CO2 + Coproporphyrinogen I in the system. Uroporphyrinogen I carboxy-lyase (EC 4.1.1.37), encoded by IB49_13580. Included by getKEGGModelForOrganism (without HMMs)
- ATP + Cob(I)alamin ⇌ Cobamide coenzyme + Triphosphate in the system. ATP:cob(I)alamin Co-beta-adenosyltransferase (EC 2.5.1.17), encoded by IB49_03055 or IB49_00970. Included by getKEGGModelForOrganism (without HMMs)
- GMP + Cobamide coenzyme ⇌ alpha-Ribazole + Adenosine-GDP-cobinamide in the system. Adenosylcobalamin 5'-phosphate synthase (EC 2.7.8.26), encoded by IB49_03070. Included by getKEGGModelForOrganism (without HMMs)
- H2O + N1-(5-Phospho-alpha-D-ribosyl)-5,6-dimethylbenzimidazole ⇌ Orthophosphate + alpha-Ribazole in the system. alpha-ribazole 5-phosphate phosphatase (EC 3.1.3.73), encoded by IB49_03065. Included by getKEGGModelForOrganism (without HMMs)
- GTP + Adenosyl cobinamide phosphate ⇌ Diphosphate + Adenosine-GDP-cobinamide in the system. GTP:adenosylcobinamide-phosphate guanylyltransferase (EC 2.7.7.62), encoded by IB49_03075. Included by getKEGGModelForOrganism (without HMMs)
- ATP + Cob(I)yrinate a,c diamide ⇌ Triphosphate + Adenosyl cobyrinate a,c diamide in the system. ATP:cob(I)yrinic acid-a,c-diamide Cobeta-adenosyltransferase (EC 2.5.1.17), encoded by IB49_03055 or IB49_00970. Included by getKEGGModelForOrganism (without HMMs)
- 3 Oxygen + Protoporphyrinogen IX ⇌ 3 Hydrogen peroxide + Protoporphyrin in the system. protoporphyrinogen-IX:oxygen oxidoreductase (EC 1.3.3.4), encoded by IB49_13590. Included by getKEGGModelForOrganism (without HMMs)
- Nicotinate D-ribonucleotide + Dimethylbenzimidazole ⇌ H+ + Nicotinate + N1-(5-Phospho-alpha-D-ribosyl)-5,6-dimethylbenzimidazole in the system. Nicotinate-nucleotide:dimethylbenzimidazole phospho-D-ribosyltransferase (EC 2.4.2.21), encoded by IB49_00980. Included by getKEGGModelForOrganism (without HMMs)
- Cobalt-precorrin 8 ⇌ Cobyrinate in the system. precorrin-8 11,12-methylmutase (EC 5.4.99.60), encoded by IB49_01020. Included by getKEGGModelForOrganism (without HMMs)
- L-Threonine O-3-phosphate → CO2 + D-1-Aminopropan-2-ol O-phosphate in the system. L-threonine-O-3-phosphate carboxy-lyase (EC 4.1.1.81), encoded by IB49_03080. Included by getKEGGModelForOrganism (without HMMs)
- ATP + D-1-Aminopropan-2-ol O-phosphate + Adenosyl cobyrinate hexaamide ⇌ ADP + Orthophosphate + Adenosyl cobinamide phosphate in the system. adenosylcobyric acid:(R)-1-aminopropan-2-yl phosphate ligase (EC 6.3.1.10), encoded by IB49_03085. Included by getKEGGModelForOrganism (without HMMs)
- ATP + Adenosyl cobinamide ⇌ ADP + Adenosyl cobinamide phosphate in the system. Adenosyl cobinamide kinase (EC 2.7.1.156), encoded by IB49_03075. Included by getKEGGModelForOrganism (without HMMs)
- GTP + Adenosyl cobinamide ⇌ GDP + Adenosyl cobinamide phosphate in the system. rxn04413 (EC 2.7.1.156), encoded by IB49_03075. Included by getKEGGModelForOrganism (without HMMs)
- ATP + Cobinamide → Triphosphate + Adenosyl cobinamide in the system. ATP:cobinamide Cobeta-adenosyltransferase (EC 2.5.1.17), encoded by IB49_03055 or IB49_00970. Included by getKEGGModelForOrganism (without HMMs)
- ATP + (R)-1-Aminopropan-2-ol + Adenosyl cobyrinate hexaamide ⇌ ADP + Orthophosphate + Adenosyl cobinamide in the system. adenosylcobyric acid:(R)-1-aminopropan-2-ol ligase (ADP-forming) (EC 6.3.1.10), encoded by IB49_03085. Included by getKEGGModelForOrganism (without HMMs)
- H2O + Cobalt-precorrin 5A ⇌ Acetaldehyde + Cobalt-precorrin 5B in the system. cobalt-precorrin 5A acylhydrolase (EC 3.7.1.12), encoded by IB49_00995. Included by getKEGGModelForOrganism (without HMMs)

Genes: IB49_05095, IB49_05105, IB49_13585, IB49_03055, IB49_00970, IB49_05090, IB49_12975, IB49_12585, IB49_01175, IB49_05100, IB49_00975, IB49_12590, IB49_13580, IB49_13590, IB49_01005, IB49_05115, IB49_00980, IB49_03065, IB49_01010, IB49_01020, IB49_03075, IB49_03070, IB49_00990, IB49_10700, IB49_01030, IB49_03085, IB49_03080, IB49_15685, IB49_15680, IB49_00995, IB49_01015, IB49_09650, IB49_01035